One subsystem of P3_A11 (Mvgnu/glyclact), a genome-scale metabolic model of an organism or community that the file does not name: 41 reactions and 47 genes.
The model file names no subsystems; reactions are grouped by the subsystem or pathway that their identifiers have in BiGG, VMH, KEGG or MetaCyc, so a group may be only a fragment of its pathway.

1. Acetylornithine deacetylase, EC 3.5.1.14, 3.5.1.16
   N2-Acetyl-L-ornithine + H2O -> Acetate + Ornithine  (cytosol)
   Genes: BMIGEFGA_02702 or BMIGEFGA_02857 or BMIGEFGA_03729

2. Ornithine carbamoyltransferase, EC 2.1.3.3
   Carbamoyl phosphate + Ornithine <-> L-Citrulline + H+ + Phosphate  (cytosol)
   Genes: BMIGEFGA_02507 or BMIGEFGA_02516

3. Argininosuccinate synthase, EC 6.3.4.5
   L-Aspartate + ATP + L-Citrulline -> AMP + N(omega)-(L-Arginino)succinate + H+ + Diphosphate  (cytosol)
   Genes: BMIGEFGA_01105 or BMIGEFGA_03726

4. Argininosuccinate lyase, EC 4.3.2.1
   N(omega)-(L-Arginino)succinate <-> L-Arginine + Fumarate  (cytosol)
   Genes: BMIGEFGA_01105 or BMIGEFGA_03726

5. Arginine decarboxylase, EC 4.1.1.19
   L-Arginine + H+ -> Agmatine + CO2  (cytosol)
   Genes: BMIGEFGA_00831

6. Agmatinase, EC 3.5.3.11
   Agmatine + H2O -> Putrescine + Urea  (cytosol)
   Genes: BMIGEFGA_00830

7. Putrescine Transaminase, EC 2.6.1.29, 2.6.1.82
   2-Oxoglutarate + Putrescine -> 4-Aminobutanal + L-Glutamate  (cytosol)
   Genes: BMIGEFGA_01019

8. Aminobutyraldehyde dehydrogenase, EC 1.2.1.-, 1.2.1.19, 1.2.1.3
   4-Aminobutanal + H2O + NAD+ -> 4-Aminobutanoate + 2 H+ + NADH  (cytosol)
   Genes: BMIGEFGA_02117 or BMIGEFGA_02470

9. 4-aminobutyrate transaminase, EC 2.6.1.19
   4-Aminobutanoate + 2-Oxoglutarate -> L-Glutamate + Succinic semialdehyde  (cytosol)
   Genes: BMIGEFGA_03373

10. N-acetylglutamate synthase, EC 2.3.1.1
   Acetyl-CoA + L-Glutamate -> N-Acetyl-L-glutamate + CoA + H+  (cytosol)
   Genes: BMIGEFGA_00738

11. Acetylglutamate kinase, EC 2.7.2.8
   N-Acetyl-L-glutamate + ATP -> N-Acetyl-L-glutamyl 5-phosphate + ADP  (cytosol)
   Genes: BMIGEFGA_03727

12. N-acetyl-g-glutamyl-phosphate reductase, EC 1.2.1.38
   N-Acetyl-L-glutamate 5-semialdehyde + NADP+ + Phosphate <-> N-Acetyl-L-glutamyl 5-phosphate + H+ + NADPH  (cytosol)
   Genes: BMIGEFGA_03728

13. Acetylornithine transaminase, EC 2.6.1.11
   N2-Acetyl-L-ornithine + 2-Oxoglutarate <-> N-Acetyl-L-glutamate 5-semialdehyde + L-Glutamate  (cytosol)
   Genes: BMIGEFGA_01645 or BMIGEFGA_03294

14. N-acetylornithine deacetylase
   N-Acetyl-L-glutamate 5-semialdehyde + H2O -> Acetate + L-Glutamate 5-semialdehyde  (cytosol)
   Genes: BMIGEFGA_02702 or BMIGEFGA_03729

15. L-glutamate 5-semialdehyde dehydratase (spontaneous)
   L-Glutamate 5-semialdehyde -> 1-Pyrroline-5-carboxylate + H2O + H+  (cytosol)
   Genes: none (spontaneous)

16. 1-pyrroline-5-carboxylate dehydrogenase, EC 1.2.1.88, 1.5.1.12
   1-Pyrroline-5-carboxylate + 2 H2O + NAD+ -> L-Glutamate + H+ + NADH  (cytosol)
   Genes: BMIGEFGA_01479

17. Glutamate 5-kinase, EC 2.7.2.11
   ATP + L-Glutamate -> ADP + L-Glutamate 5-phosphate  (cytosol)
   Genes: BMIGEFGA_02998

18. Glutamate-5-semialdehyde dehydrogenase, EC 1.2.1.41
   L-Glutamate 5-phosphate + H+ + NADPH -> L-Glutamate 5-semialdehyde + NADP+ + Phosphate  (cytosol)
   Genes: BMIGEFGA_02997

19. 2-keto-4-methylthiobutyrate transamination, EC 2.6.1.5, 2.6.1.57
   2-keto-4-methylthiobutyrate + L-Glutamate -> 2-Oxoglutarate + L-Methionine  (cytosol)
   Genes: BMIGEFGA_03638

20. Succinylornithine transaminase, EC 2.6.1.81
   2-Oxoglutarate + N2-Succinyl-L-ornithine -> L-Glutamate + N2-Succinyl-L-glutamate 5-semialdehyde  (cytosol)
   Genes: BMIGEFGA_01645 or BMIGEFGA_03294

21. Succinylglutamic semialdehyde dehydrogenase, EC 1.2.1.71
   H2O + NAD+ + N2-Succinyl-L-glutamate 5-semialdehyde -> 2 H+ + NADH + N2-Succinyl-L-glutamate  (cytosol)
   Genes: BMIGEFGA_01647

22. Succinylglutamate desuccinylase, EC 3.5.1.96
   H2O + N2-Succinyl-L-glutamate -> L-Glutamate + Succinate  (cytosol)
   Genes: BMIGEFGA_01649

23. Pyrroline-5-carboxylate reductase, EC 1.5.1.2
   1-Pyrroline-5-carboxylate + 2 H+ + NADPH -> NADP+ + L-Proline  (cytosol)
   Genes: BMIGEFGA_02926

24. Proline dehydrogenase, EC 1.5.-.-, 1.5.99.8
   FAD + L-Proline -> 1-Pyrroline-5-carboxylate + FADH2 + H+  (cytosol)
   Genes: BMIGEFGA_01479

25. Proline dehydrogenase (q8)
   L-Proline + Ubiquinone-8 -> 1-Pyrroline-5-carboxylate + H+ + Ubiquinol-8  (cytosol)
   Genes: BMIGEFGA_01479

26. Succinate-semialdehyde dehydrogenase (NAD), EC 1.2.1.16, 1.2.1.24
   H2O + NAD+ + Succinic semialdehyde -> 2 H+ + NADH + Succinate  (cytosol)
   Genes: BMIGEFGA_01179 or BMIGEFGA_01990 or BMIGEFGA_02458

27. Succinate-semialdehyde dehydrogenase (NADP), EC 1.2.1.16, 1.2.1.79
   H2O + NADP+ + Succinic semialdehyde -> 2 H+ + NADPH + Succinate  (cytosol)
   Genes: BMIGEFGA_01179 or BMIGEFGA_01990 or BMIGEFGA_02458 or BMIGEFGA_02470

28. Spermidine synthase, EC 2.5.1.16
   S-Adenosylmethioninamine + Putrescine -> 5-Methylthioadenosine + H+ + Spermidine  (cytosol)
   Genes: BMIGEFGA_02284

29. Methylthioadenosine nucleosidase, EC 3.2.2.16, 3.2.2.9
   5-Methylthioadenosine + H2O -> 5-Methylthio-D-ribose + Adenine  (cytosol)
   Genes: BMIGEFGA_02254

30. 5-methylthioribose kinase, EC 2.7.1.100
   5-Methylthio-D-ribose + ATP -> 5-Methylthio-5-deoxy-D-ribose 1-phosphate + ADP + H+  (cytosol)
   Genes: BMIGEFGA_02690

31. 5-methylthioribose-1-phosphate isomerase, EC 5.3.1.23
   5-Methylthio-5-deoxy-D-ribose 1-phosphate <-> 5-Methylthio-5-deoxy-D-ribulose 1-phosphate  (cytosol)
   Genes: BMIGEFGA_02689

32. 5-Methylthio-5-deoxy-D-ribulose 1-phosphate dehydratase, EC 4.2.1.109
   5-Methylthio-5-deoxy-D-ribulose 1-phosphate -> 2,3-diketo-5-methylthio-1-phosphopentane + H2O  (cytosol)
   Genes: BMIGEFGA_02686 or BMIGEFGA_02687

33. Glutathionylspermidine synthetase, EC 6.3.1.8, 6.3.1.9
   ATP + Reduced glutathione + Spermidine -> ADP + Glutathionylspermidine + H+ + Phosphate  (cytosol)
   Genes: BMIGEFGA_00906

34. Glutathionylspermidine amidase, EC 3.5.1.-, 3.5.1.78
   Glutathionylspermidine + H2O -> Reduced glutathione + Spermidine  (cytosol)
   Genes: BMIGEFGA_00906

35. Arginine succinyltransferase, EC 2.3.1.109
   L-Arginine + Succinyl-CoA -> CoA + H+ + N2-Succinyl-L-arginine  (cytosol)
   Genes: BMIGEFGA_01646

36. Succinylarginine dihydrolase, EC 3.5.3.23
   2 H2O + 2 H+ + N2-Succinyl-L-arginine -> CO2 + 2 Ammonium + N2-Succinyl-L-ornithine  (cytosol)
   Genes: BMIGEFGA_01648

37. Ornithine Decarboxylase, EC 4.1.1.17
   H+ + Ornithine -> CO2 + Putrescine  (cytosol)
   Genes: BMIGEFGA_00864 or BMIGEFGA_04049

38. Adenosylmethionine decarboxylase, EC 4.1.1.50
   S-Adenosyl-L-methionine + H+ -> S-Adenosylmethioninamine + CO2  (cytosol)
   Genes: BMIGEFGA_02285

39. Aminopeptidase (pro-gly)
   H2O + L-Prolinylglycine -> Glycine + L-Proline  (cytosol)
   Genes: BMIGEFGA_01148 or BMIGEFGA_01423 or BMIGEFGA_03003 or BMIGEFGA_03506 or BMIGEFGA_03539

40. Arginine decarboxylase, EC 4.1.1.19
   L-Arginine + H+ -> Agmatine + CO2  (periplasm)
   Genes: BMIGEFGA_00831

41. Carbamoyl-phosphate synthase (glutamine-hydrolysing), EC 6.3.5.5
   2 ATP + L-Glutamine + H2O + Bicarbonate -> 2 ADP + Carbamoyl phosphate + L-Glutamate + 2 H+ + Phosphate  (cytosol)
   Genes: BMIGEFGA_02368 or BMIGEFGA_02369 or (BMIGEFGA_02368 and BMIGEFGA_02369)

Subsystem: Arginine and proline metabolism